A KEGG organism pathway
Organism: Hyphomicrobium denitrificans 1NES1 (Prokaryotes > Bacteria > Alphaproteobacteria > Hyphomicrobium)
Derived from the reference map by orthology, which does not show that the pathway is active here.
Only part of this genome's gene assignments is listed here.

Reactions:
- (5S,6S)-6-Amino-5-hydroxycyclohexa-1,3-diene-1-carboxylate <=> (1R,6S)-6-Amino-5-oxocyclohex-2-ene-1-carboxylate (R09707, EC 5.3.3.17). Catalysed by trans-2,3-dihydro-3-hydroxyanthranilate isomerase: HYPDE_33358.
- Chorismate => Anthranilate. Chorismate + L-Glutamine <=> Anthranilate + Pyruvate + L-Glutamate (R00986, EC 4.1.3.27). Catalysed by anthranilate synthase component I: HYPDE_31418; anthranilate synthase component II: HYPDE_31428.

The pathway described above: Phenazine biosynthesis - Hyphomicrobium denitrificans 1NES1
KEGG pathway hdt00405
Class: Metabolism > Biosynthesis of other secondary metabolites
